Lipopolysaccharide Biosynthesis / Recycling in Grimontia hollisae
Subsystem of KBase model GCF_001558255.1, a genome-scale metabolic model of Grimontia hollisae. It holds 10 reactions.
The model file names no subsystems; reactions are grouped by the subsystem or pathway that their identifiers have in BiGG, VMH, KEGG or MetaCyc, so a group may be only a fragment of its pathway.

- ATP + heptosyl-heptosyl-kdo2-lipidA -> ADP + 4 H+ + phospho-heptosyl-heptosyl-kdo2-lipidA in the cytosol. LPS heptose kinase I (LPS core synthesis), no gene assigned.
- ADP-L-glycero-D-manno-heptose + phospho-heptosyl-heptosyl-kdo2-lipidA -> ADP + heptosyl-phospho-heptosyl-heptosyl-kdo2-lipidA in the cytosol. heptosyltransferase III (LPS core synthesis), no gene assigned.
- ATP + heptosyl-phospho-heptosyl-heptosyl-kdo2-lipidA -> ADP + H+ + phospho-heptosyl-phospho-heptosyl-heptosyl-kdo2-lipidA in the cytosol. LPS heptose kinase II (LPS core synthesis), no gene assigned.
- CMP-KDO + phospho-heptosyl-phospho-heptosyl-heptosyl-kdo2-lipidA -> CMP + H+ + kdo-phospho-heptosyl-phospho-heptosyl-heptosyl-kdo2-lipidA in the cytosol. 3-deoxy-D-manno-octulosonic acid transferase III (LPS core biosynthesis), no gene assigned.
- 4 H+ + dTDP-rhamnose + kdo-phospho-heptosyl-phospho-heptosyl-heptosyl-kdo2-lipidA -> dTDP + inner core oligosaccharide lipid A in the cytosol. rhamnosyltransferase I (LPS core biosynthesis), no gene assigned.
- UDP-glucose + inner core oligosaccharide lipid A -> UDP + 4 H+ + glucosyl-inner core oligosaccharide lipid A in the cytosol. glucosyltransferase I (LPS core synthesis), no gene assigned.
- UDP-glucose + glucosyl-inner core oligosaccharide lipid A -> UDP + galactosyl-glucosyl-inner core oligosaccharide lipid A in the cytosol. galactosyltransferase I (LPS core synthesis), no gene assigned.
- UDP-glucose + galactosyl-glucosyl-inner core oligosaccharide lipid A -> UDP + glucosyl-galactosyl-glucosyl-inner core oligosaccharide lipid A in the cytosol. glucosyltransferase II (LPS core synthesis), no gene assigned.
- UDP-glucose + glucosyl-galactosyl-glucosyl-inner core oligosaccharide lipid A -> UDP + glucosyl-glucosyl-galactosyl-glucosyl-inner core oligosaccharide lipid A in the cytosol. glucosyltransferase III (LPS core synthesis), no gene assigned.
- ADP-L-glycero-D-manno-heptose + glucosyl-glucosyl-galactosyl-glucosyl-inner core oligosaccharide lipid A -> ADP + core oligosaccharide lipid A in the cytosol. heptosyltransferase IV (LPS core synthesis), no gene assigned.